Cardiolipin Biosynthesis CL(a-13:0/i-12:0/a-15:0/a-13:0) (SMP0045294, PW046199)

Organism: Homo sapiens
Category: Disease

Description:
Cardiolipin (CL) is an important component of the inner mitochondrial membrane where it constitutes about 20% of the total lipid composition. It is essential for the optimal function of numerous enzymes that are involved in mitochondrial energy metabolism. (Wikipedia) Cardiolipin biosynthesis occurs mainly in the mitochondria, but there also exists an alternative synthesis route for CDP-diacylglycerol that takes place in the endoplasmic reticulum. This second route may supplement this pathway. All membrane-localized enzymes are coloured dark green in the image. First, dihydroxyacetone phosphate (or glycerone phosphate) from glycolysis is used by the cytosolic enzyme glycerol-3-phosphate dehydrogenase [NAD(+)] to synthesize sn-glycerol 3-phosphate. Second, the mitochondrial outer membrane enzyme glycerol-3-phosphate acyltransferase esterifies an acyl-group to the sn-1 position of sn-glycerol 3-phosphate to form 1-acyl-sn-glycerol 3-phosphate (lysophosphatidic acid or LPA). Third, the enzyme 1-acyl-sn-glycerol-3-phosphate acyltransferase converts LPA into phosphatidic acid (PA or 1,2-diacyl-sn-glycerol 3-phosphate) by esterifying an acyl-group to the sn-2 position of the glycerol backbone. PA is then transferred to the inner mitochondrial membrane to continue cardiolipin synthesis. Fourth, magnesium-dependent phosphatidate cytidylyltransferase catalyzes the conversion of PA into CDP-diacylglycerol. Fifth, CDP-diacylglycerol--glycerol-3-phosphate 3-phosphatidyltransferase synthesizes phosphatidylglycerophosphate (PGP). Sixth, phosphatidylglycerophosphatase and protein-tyrosine phosphatase dephosphorylates PGP to form phosphatidylglycerol (PG). Last, cardiolipin synthase catalyzes the synthesis of cardiolipin by transferring a phosphatidyl group from a second CDP-diacylglycerol to PG. It requires a divalent metal cation cofactor. Newly synthesized cardiolipins undergo remodeling, a process carried out by the enzyme tafazzin. A mutated tafazzin gene disrupts this post-synthetic remodeling and causes Barth syndrome (BTHS), an X-linked human disease (PMID: 16973164). BTHS patients seem to lack acyl specificity and consequently, many potential cardiolipin species can exist (PMID: 16226238).

Reactions and transport:
1. NADH + Dihydroxyacetone phosphate + Hydrogen Ion => NAD + Glycerol 3-phosphate; catalysed by Glycerol-3-phosphate dehydrogenase [NAD(+)], cytoplasmic (GPD1)
2. Anteisotridecanoyl-CoA + Glycerol 3-phosphate => Coenzyme A + LPA(a-13:0/0:0); catalysed by Glycerol-3-phosphate acyltransferase 1, mitochondrial (GPAM)
3. Isododecanoyl-CoA + LPA(a-13:0/0:0) => Coenzyme A + PA(a-13:0/i-12:0); catalysed by 1-acyl-sn-glycerol-3-phosphate acyltransferase epsilon (AGPAT5)
4. PA(a-13:0/i-12:0) + Cytidine triphosphate => CDP-DG(a-13:0/i-12:0) + Pyrophosphate; catalysed by Phosphatidate cytidylyltransferase 2 (CDS2); EC 2.7.7.41
5. CDP-DG(a-13:0/i-12:0) + Glycerol 3-phosphate => Cytidine monophosphate + PGP(a-13:0/i-12:0); catalysed by CDP-diacylglycerol--glycerol-3-phosphate 3-phosphatidyltransferase, mitochondrial (PGS1); EC 2.7.8.5
6. Water + PGP(a-13:0/i-12:0) => PG(a-13:0/i-12:0) + Phosphate; catalysed by Phosphatidylglycerophosphatase and protein-tyrosine phosphatase 1 (PTPMT1)
7. CDP-DG(a-15:0/a-13:0) + PG(a-13:0/i-12:0) => Cytidine monophosphate + CL(a-13:0/i-12:0/a-15:0/a-13:0); catalysed by Cardiolipin synthase (CRLS1)

Linked pathways:
Glycolysis via Dihydroxyacetone phosphate

Proteins:
Phosphatidate cytidylyltransferase 2 (CDS2, O95674); Cardiolipin synthase (CRLS1, Q9UJA2); CDP-diacylglycerol--glycerol-3-phosphate 3-phosphatidyltransferase, mitochondrial (PGS1, Q32NB8); Glycerol-3-phosphate acyltransferase 1, mitochondrial (GPAM, Q9HCL2); Glycerol-3-phosphate dehydrogenase [NAD(+)], cytoplasmic (GPD1, P21695); Phosphatidylglycerophosphatase and protein-tyrosine phosphatase 1 (PTPMT1, Q8WUK0); 1-acyl-sn-glycerol-3-phosphate acyltransferase epsilon (AGPAT5, Q9NUQ2)

Metabolites:
Anteisotridecanoyl-CoA; CDP-DG(a-13:0/i-12:0); CDP-DG(a-15:0/a-13:0); CL(a-13:0/i-12:0/a-15:0/a-13:0); Coenzyme A; Cytidine monophosphate; Cytidine triphosphate; Dihydroxyacetone phosphate; Glycerol 3-phosphate; Hydrogen Ion; Isododecanoyl-CoA; LPA(a-13:0/0:0); NAD; NADH; PA(a-13:0/i-12:0); PG(a-13:0/i-12:0); PGP(a-13:0/i-12:0); Phosphate; Pyrophosphate; Water

References:
PMID 16678169, PMID 21173190, PMID 22409430, PMID 18238778, PMID 16460752, PMID 24549054, PMID 7772607, PMID 14702039, PMID 17974005